SRR9220801.asm1 (Gibbons-Lab/2021_microbiome_course_data): Xenobiotic tolerance
Organism: an organism or community that the file does not name
11 reactions and 4 genes.
The model file names no subsystems; reactions are grouped by the subsystem or pathway that their identifiers have in BiGG, VMH, KEGG or MetaCyc, so a group may be only a fragment of its pathway.

reaction | equation | compartment | EC | gene rule | PMID
TNT nitroreductase 4 Hydroxylamino 2 6 dinitrotoluene | H+ + 2 NADPH + 2 4 6 Trinitrotoluene => 4 Hydroxylamino 2 6 dinitrotoluene + H2O + 2 NADP+ | cytosol | - | k141_154_45 | -
2 4 6 dinitrotoluene meisenheimer dihydrideTNT derived hydroxylamines condensation | 4 Hydroxylamino 2 6 dinitrotoluene + 2 4 6 trinitrotoluene Meisenheimer dihydride complex => N N bis 3 5 dinitrotolyl amine + H2O + Nitrite | cytosol | - | none (spontaneous) | -
N N bis 3 5 dinitrotolyl  amine extrusion pump | N N bis 3 5 dinitrotolyl amine [cytosol] + H+ [periplasm] => N N bis 3 5 dinitrotolyl amine [extracellular space] + H+ [cytosol] | several | - | k141_142_18 and k141_292_18 | -
TNT nitroreductase 4 Hydroxylamino 2 6 dinitrotoluene | H+ + 2 NADH + 2 4 6 Trinitrotoluene => 4 Hydroxylamino 2 6 dinitrotoluene + H2O + 2 NAD+ | cytosol | - | k141_154_45 or k141_188_4 | -
TNT nitroreductase 2 Hydroxylamino 4 6 dinitrotoluene | H+ + 2 NADPH + 2 4 6 Trinitrotoluene => 2 Hydroxylamino 4 6 dinitrotoluene + H2O + 2 NADP+ | cytosol | - | k141_154_45 | -
2 4 6 dinitrotoluene meisenheimer dihydrideTNT derived hydroxylamines condensation | 2 Hydroxylamino 4 6 dinitrotoluene + 2 4 6 trinitrotoluene Meisenheimer dihydride complex => N 2 methyl 3 5 dinitrophenyl 4 methyl 3 5 dinitroaniline + H2O + Nitrite | cytosol | - | none (spontaneous) | -
N  2 methyl 3 5 dinitrophenyl  4 methyl 3 5 dinitroaniline extrusion pump | N 2 methyl 3 5 dinitrophenyl 4 methyl 3 5 dinitroaniline [cytosol] + H+ [periplasm] => N 2 methyl 3 5 dinitrophenyl 4 methyl 3 5 dinitroaniline [extracellular space] + H+ [cytosol] | several | - | k141_142_18 and k141_292_18 | -
TNT nitroreductase 2 Hydroxylamino 4 6 dinitrotoluene | H+ + 2 NADH + 2 4 6 Trinitrotoluene => 2 Hydroxylamino 4 6 dinitrotoluene + H2O + 2 NAD+ | cytosol | - | k141_154_45 | -
TNT nitroreductase Meisenheimer monohydride complex forming | H+ + NADPH + 2 2 4 6 Trinitrotoluene => NADP+ + 2 2 4 6 Trinitrotoluene Meisenheimer monohydride complex | cytosol | - | k141_154_45 | -
TNT nitroreductase Meisenheimer dihydride complex forming | H+ + NADPH + 2 2 4 6 Trinitrotoluene Meisenheimer monohydride complex => NADP+ + 2 2 4 6 trinitrotoluene Meisenheimer dihydride complex | cytosol | - | k141_154_45 | -
2 4 6 trinitrotoluene extrusion pump | H+ [periplasm] + 2 4 6 Trinitrotoluene [cytosol] => H+ [cytosol] + 2 4 6 Trinitrotoluene [extracellular space] | several | - | k141_142_18 and k141_292_18 | -

Genes: k141_142_18, k141_292_18, k141_154_45, k141_188_4